A KEGG organism pathway
Organism: Treponema medium (Prokaryotes > Bacteria > Spirochaetota > Treponema)
Projected from a reference pathway through KEGG orthologs, so not all of it need apply to this organism.

## Reaction sequence 1
1) alpha-D-Glucose => alpha-D-Glucose 6-phosphate. ATP + alpha-D-Glucose <=> ADP + alpha-D-Glucose 6-phosphate (R01786, EC 2.7.1.1). Catalysed by hexokinase: DWB79_06885.
2) alpha-D-Glucose 6-phosphate <=> D-Fructose 6-phosphate (R13199, EC 5.3.1.9). Catalysed by glucose-6-phosphate isomerase: DWB79_08130.
3) D-Fructose 6-phosphate => D-Fructose 1,6-bisphosphate. ATP + D-Fructose 6-phosphate <=> ADP + D-Fructose 1,6-bisphosphate (R00756, EC 2.7.1.11). Catalysed by 6-phosphofructokinase 1: DWB79_04225; ATP-dependent phosphofructokinase / diphosphate-dependent phosphofructokinase: DWB79_00685.
4) D-Fructose 1,6-bisphosphate <=> Glycerone phosphate + D-Glyceraldehyde 3-phosphate (R01068, EC 4.1.2.13). Catalysed by fructose-bisphosphate aldolase, class I: DWB79_12045.
5) Glycerone phosphate <=> D-Glyceraldehyde 3-phosphate. D-Glyceraldehyde 3-phosphate <=> Glycerone phosphate (R01015, EC 5.3.1.1). Catalysed by triosephosphate isomerase (TIM): DWB79_09975.
6) D-Glyceraldehyde 3-phosphate <=> 3-Phospho-D-glyceroyl phosphate. D-Glyceraldehyde 3-phosphate + Orthophosphate + NAD+ <=> 3-Phospho-D-glyceroyl phosphate + NADH + H+ (R01061, EC 1.2.1.12). Catalysed by glyceraldehyde 3-phosphate dehydrogenase (phosphorylating): gap (DWB79_06020).
7) 3-Phospho-D-glyceroyl phosphate <=> 3-Phospho-D-glycerate. ATP + 3-Phospho-D-glycerate <=> ADP + 3-Phospho-D-glyceroyl phosphate (R01512, EC 2.7.2.3). Catalysed by phosphoglycerate kinase: pgk (DWB79_07460).
8) 3-Phospho-D-glycerate <=> 2-Phospho-D-glycerate. 2-Phospho-D-glycerate <=> 3-Phospho-D-glycerate (R01518, EC 5.4.2.11). Catalysed by 2,3-bisphosphoglycerate-dependent phosphoglycerate mutase: DWB79_09720.
9) 2-Phospho-D-glycerate <=> Phosphoenolpyruvate. 2-Phospho-D-glycerate <=> Phosphoenolpyruvate + H2O (R00658, EC 4.2.1.11). Catalysed by enolase 1/2/3: eno (DWB79_11205).
10) Phosphoenolpyruvate => Pyruvate. ATP + Pyruvate <=> ADP + Phosphoenolpyruvate (R00200, EC 2.7.1.40). Catalysed by pyruvate kinase: pyk (DWB79_01465).

## Reaction sequence 2
1) Acetyl-CoA <=> Acetyl phosphate. Acetyl-CoA + Orthophosphate <=> CoA + Acetyl phosphate (R00230, EC 2.3.1.8). Catalysed by phosphate acetyltransferase: pta (DWB79_01905).
2) Acetyl phosphate <=> Acetate. ATP + Acetate <=> ADP + Acetyl phosphate (R00315, EC 2.7.2.1). Catalysed by acetate kinase: DWB79_00655.

## Reaction sequence 3 (genes listed for only part of it)
1) CO2 + D-Ribulose 1,5-bisphosphate => 3-Phospho-D-glycerate. Reaction R00024. No gene is listed for this step.
2) 3-Phospho-D-glycerate <=> 3-Phospho-D-glyceroyl phosphate. Reaction R01512 (pgk), as in step 7 of reaction sequence 1.
3) 3-Phospho-D-glyceroyl phosphate <=> D-Glyceraldehyde 3-phosphate. Reaction R01061 (gap), as in step 6 of reaction sequence 1.
4) D-Glyceraldehyde 3-phosphate <=> Glycerone phosphate. Reaction R01015 (DWB79_09975), as in step 5 of reaction sequence 1.
5) D-Glyceraldehyde 3-phosphate + Glycerone phosphate <=> D-Fructose 1,6-bisphosphate. Reaction R01068 (DWB79_12045), as in step 4 of reaction sequence 1.
6) D-Fructose 1,6-bisphosphate => D-Fructose 6-phosphate. Reaction R00762. No gene is listed for this step.
7) D-Fructose 6-phosphate + D-Glyceraldehyde 3-phosphate <=> D-Erythrose 4-phosphate + D-Xylulose 5-phosphate (R01067, EC 2.2.1.1). Catalysed by transketolase: tkt (DWB79_09665).
8) D-Erythrose 4-phosphate + Glycerone phosphate => Sedoheptulose 1,7-bisphosphate. Sedoheptulose 1,7-bisphosphate <=> Glycerone phosphate + D-Erythrose 4-phosphate (R01829, EC 4.1.2.13). Catalysed by fructose-bisphosphate aldolase, class I: DWB79_12045.
9) From the product of step 7: D-Erythrose 4-phosphate + D-Fructose 6-phosphate <=> Sedoheptulose 7-phosphate + D-Glyceraldehyde 3-phosphate. Reaction R08575. No gene is listed for this step.
10) From the product of step 8: Sedoheptulose 1,7-bisphosphate => Sedoheptulose 7-phosphate. Reaction R01845. No gene is listed for this step.
11) Sedoheptulose 7-phosphate + D-Glyceraldehyde 3-phosphate <=> D-Ribose 5-phosphate + D-Xylulose 5-phosphate (R01641, EC 2.2.1.1). Catalysed by transketolase: tkt.
12) D-Ribose 5-phosphate <=> D-Ribulose 5-phosphate (R01056, EC 5.3.1.6). Catalysed by ribose 5-phosphate isomerase A: rpiA (DWB79_06730).
13) From the product of step 11: D-Xylulose 5-phosphate <=> D-Ribulose 5-phosphate. D-Ribulose 5-phosphate <=> D-Xylulose 5-phosphate (R01529, EC 5.1.3.1). Catalysed by ribulose-phosphate 3-epimerase: rpe (DWB79_07585).
14) D-Ribulose 5-phosphate => D-Ribulose 1,5-bisphosphate. Reaction R01523. No gene is listed for this step.

## Further reactions
  Acetyl-CoA => Malonyl-CoA. ATP + Acetyl-CoA + HCO3- <=> ADP + Orthophosphate + Malonyl-CoA (R00742, EC 6.4.1.2). Catalysed by acetyl-CoA carboxylase, biotin carboxylase subunit: DWB79_02370; acetyl-CoA carboxylase carboxyl transferase subunit alpha: DWB79_02380; acetyl-CoA carboxylase carboxyl transferase subunit beta: accD (DWB79_02375); acetyl-CoA carboxylase biotin carboxyl carrier protein: accB (DWB79_02365).
  Fumarate <=> (S)-Malate. (S)-Malate <=> Fumarate + H2O (R01082, EC 4.2.1.2). Catalysed by fumarate hydratase, class I: DWB79_07105.
  4-Hydroxybutyryl-CoA <=> Crotonoyl-CoA. 4-Hydroxybutyryl-CoA <=> Crotonoyl-CoA + H2O (R10782, EC 4.2.1.120). Catalysed by 4-hydroxybutyryl-CoA dehydratase / vinylacetyl-CoA-Delta-isomerase: DWB79_09475.
  Crotonoyl-CoA <=> (S)-3-Hydroxybutanoyl-CoA. (S)-3-Hydroxybutanoyl-CoA <=> Crotonoyl-CoA + H2O (R03026, EC 4.2.1.150). Catalysed by short-chain-enoyl-CoA hydratase: DWB79_01295.
  Acetoacetyl-CoA <=> Acetyl-CoA. 2 Acetyl-CoA <=> CoA + Acetoacetyl-CoA (R00238, EC 2.3.1.9). Catalysed by acetyl-CoA C-acetyltransferase: DWB79_08210.
  Acetyl-CoA <=> Pyruvate. 2 Reduced ferredoxin + Acetyl-CoA + CO2 + 2 H+ <=> 2 Oxidized ferredoxin + Pyruvate + CoA (R01196, EC 1.2.7.1). Catalysed by pyruvate-ferredoxin/flavodoxin oxidoreductase: nifJ (DWB79_01040).
  Acetyl-CoA <=> Pyruvate. Pyruvate + CoA + Oxidized flavodoxin <=> Acetyl-CoA + CO2 + Reduced flavodoxin (R10866, EC 1.2.8.1). Catalysed by pyruvate-ferredoxin/flavodoxin oxidoreductase: nifJ.
  Pyruvate => Phosphoenolpyruvate. ATP + Pyruvate + Orthophosphate <=> AMP + Phosphoenolpyruvate + Diphosphate (R00206, EC 2.7.9.1). Catalysed by pyruvate, orthophosphate dikinase: DWB79_07390, DWB79_08185.
  Hydroxypyruvate => D-Glycerate. D-Glycerate + NAD+ <=> Hydroxypyruvate + NADH + H+ (R01388, EC 1.1.1.29). Catalysed by glycerate dehydrogenase: DWB79_11665.
  (S)-Malate <=> Pyruvate. (S)-Malate + NAD+ <=> Pyruvate + CO2 + NADH + H+ (R00214, EC 1.1.1.38). Catalysed by malate dehydrogenase (oxaloacetate-decarboxylating): DWB79_02530.
  Formate + Tetrahydrofolate => 10-Formyltetrahydrofolate. Tetrahydrofolate + Formate + ATP <=> ADP + Orthophosphate + 10-Formyltetrahydrofolate (R00943, EC 6.3.4.3). Catalysed by formate--tetrahydrofolate ligase: DWB79_04450.
  10-Formyltetrahydrofolate => 5,10-Methenyltetrahydrofolate. 5,10-Methenyltetrahydrofolate + H2O <=> 10-Formyltetrahydrofolate + H+ (R01655, EC 3.5.4.9). Catalysed by methylenetetrahydrofolate dehydrogenase (NADP+) / methenyltetrahydrofolate cyclohydrolase: folD (DWB79_09330).
  5,10-Methenyltetrahydrofolate => 5,10-Methylenetetrahydrofolate. 5,10-Methylenetetrahydrofolate + NADP+ <=> 5,10-Methenyltetrahydrofolate + NADPH (R01220, EC 1.5.1.5). Catalysed by methylenetetrahydrofolate dehydrogenase (NADP+) / methenyltetrahydrofolate cyclohydrolase: folD.
  Propanoyl-CoA => Propenoyl-CoA. Electron-transferring flavoprotein + Propanoyl-CoA <=> Reduced electron-transferring flavoprotein + Propenoyl-CoA (R04432, EC 1.3.8.1). Catalysed by butyryl-CoA dehydrogenase: DWB79_00445.
  2-Dehydro-3-deoxy-6-phospho-D-gluconate <=> D-Glyceraldehyde 3-phosphate + Pyruvate (R05605, EC 4.1.2.14). Catalysed by 2-dehydro-3-deoxyphosphogluconate aldolase / (4S)-4-hydroxy-2-oxoglutarate aldolase: eda (DWB79_00870).
  D-Ribose 5-phosphate <=> 5-Phospho-alpha-D-ribose 1-diphosphate. ATP + D-Ribose 5-phosphate <=> AMP + 5-Phospho-alpha-D-ribose 1-diphosphate (R01049, EC 2.7.6.1). Catalysed by ribose-phosphate pyrophosphokinase: prs (DWB79_04495).
  Succinate semialdehyde <=> 4-Hydroxybutanoic acid. 4-Hydroxybutanoic acid + NAD+ <=> Succinate semialdehyde + NADH + H+ (R01644, EC 1.1.1.61). Catalysed by 4-hydroxybutyrate dehydrogenase: DWB79_09460.
  4-Hydroxybutanoic acid <=> 4-Hydroxybutyryl-CoA. 4-Hydroxybutanoic acid + Acetyl-CoA <=> 4-Hydroxybutyryl-CoA + Acetate (R05336, EC 2.8.3.-). Catalysed by 4-hydroxybutyrate CoA-transferase: DWB79_09495.
  Crotonoyl-CoA => Butanoyl-CoA. Butanoyl-CoA + NAD+ <=> Crotonoyl-CoA + NADH + H+ (R01171, EC 1.3.1.44). Catalysed by enoyl-[acyl-carrier protein] reductase / trans-2-enoyl-CoA reductase (NAD+): DWB79_02360.
  Butanoyl-CoA => Crotonoyl-CoA. Butanoyl-CoA + FAD <=> FADH2 + Crotonoyl-CoA (R01175, EC 1.3.8.1). Catalysed by butyryl-CoA dehydrogenase: DWB79_00445.
  (S)-3-Hydroxybutanoyl-CoA <=> Acetoacetyl-CoA. (S)-3-Hydroxybutanoyl-CoA + NADP+ <=> Acetoacetyl-CoA + NADPH + H+ (R01976, EC 1.1.1.157). Catalysed by 3-hydroxybutyryl-CoA dehydrogenase: DWB79_01300.
  alpha-D-Glucose 6-phosphate <=> beta-D-Fructose 6-phosphate (R02740, EC 5.3.1.9). Catalysed by glucose-6-phosphate isomerase: DWB79_08130.
  L-Serine => Ammonia + Pyruvate. L-Serine <=> Pyruvate + Ammonia (R00220, EC 4.3.1.17). Catalysed by L-serine dehydratase: sdaAB (DWB79_09985), sdaAA (DWB79_09990).
  Ammonia => Carbamoyl phosphate. ATP + Ammonia + HCO3- <=> ADP + Carbamoyl phosphate + H2O (R00150, EC 2.7.2.2). Catalysed by carbamate kinase: arcC (DWB79_05840).

The pathway described above: Carbon metabolism - Treponema medium
KEGG pathway tmed01200
Class: Pathway map

## Modules complete in this genome
  Glycolysis, core module involving three-carbon compounds (M00002)
  PRPP biosynthesis, ribose-5P => PRPP (M00005)
  Glycolysis (Embden-Meyerhof pathway), glucose => pyruvate (M00001)
  Phosphate acetyltransferase-acetate kinase pathway, acetyl-CoA => acetate (M00579)
  Pyruvate oxidation, pyruvate => acetyl-CoA (M00307)
